Cardiolipin Biosynthesis CL(16:1(9Z)/16:1(9Z)/22:5(7Z,10Z,13Z,16Z,19Z)/18:2(9Z,12Z)) (SMP0027588, PW028465)

Organism: Homo sapiens
Category: Metabolic

Summary
Cardiolipin (CL) is an important component of the inner mitochondrial membrane where it constitutes about 20% of the total lipid composition. It is essential for the optimal function of numerous enzymes that are involved in mitochondrial energy metabolism. (Wikipedia) Cardiolipin biosynthesis occurs mainly in the mitochondria, but there also exists an alternative synthesis route for CDP-diacylglycerol that takes place in the endoplasmic reticulum. This second route may supplement this pathway. All membrane-localized enzymes are coloured dark green in the image. First, dihydroxyacetone phosphate (or glycerone phosphate) from glycolysis is used by the cytosolic enzyme glycerol-3-phosphate dehydrogenase [NAD(+)] to synthesize sn-glycerol 3-phosphate. Second, the mitochondrial outer membrane enzyme glycerol-3-phosphate acyltransferase esterifies an acyl-group to the sn-1 position of sn-glycerol 3-phosphate to form 1-acyl-sn-glycerol 3-phosphate (lysophosphatidic acid or LPA). Third, the enzyme 1-acyl-sn-glycerol-3-phosphate acyltransferase converts LPA into phosphatidic acid (PA or 1,2-diacyl-sn-glycerol 3-phosphate) by esterifying an acyl-group to the sn-2 position of the glycerol backbone. PA is then transferred to the inner mitochondrial membrane to continue cardiolipin synthesis. Fourth, magnesium-dependent phosphatidate cytidylyltransferase catalyzes the conversion of PA into CDP-diacylglycerol. Fifth, CDP-diacylglycerol--glycerol-3-phosphate 3-phosphatidyltransferase synthesizes phosphatidylglycerophosphate (PGP). Sixth, phosphatidylglycerophosphatase and protein-tyrosine phosphatase dephosphorylates PGP to form phosphatidylglycerol (PG). Last, cardiolipin synthase catalyzes the synthesis of cardiolipin by transferring a phosphatidyl group from a second CDP-diacylglycerol to PG. It requires a divalent metal cation cofactor.

Reactions
1. NADH + Dihydroxyacetone phosphate + Hydrogen Ion => NAD + Glycerol 3-phosphate; catalyst: Glycerol-3-phosphate dehydrogenase [NAD(+)], cytoplasmic (GPD1)
2. Palmitoleyl-CoA + Glycerol 3-phosphate => Coenzyme A + LPA(16:1(9Z)/0:0); catalyst: Glycerol-3-phosphate acyltransferase 1, mitochondrial (GPAM)
3. LPA(16:1(9Z)/0:0) + Palmitoleyl-CoA => Coenzyme A + PA(16:1(9Z)/16:1(9Z)); catalyst: 1-acyl-sn-glycerol-3-phosphate acyltransferase epsilon (AGPAT5)
4. Cytidine triphosphate + PA(16:1(9Z)/16:1(9Z)) => CDP-DG(16:1(9Z)/16:1(9Z)) + Pyrophosphate; catalyst: Phosphatidate cytidylyltransferase 2 (CDS2); EC 2.7.7.41
5. CDP-DG(16:1(9Z)/16:1(9Z)) + Glycerol 3-phosphate => Cytidine monophosphate + PGP(16:1(9Z)/16:1(9Z)); catalyst: CDP-diacylglycerol--glycerol-3-phosphate 3-phosphatidyltransferase, mitochondrial (PGS1); EC 2.7.8.5
6. PGP(16:1(9Z)/16:1(9Z)) + Water => PG(16:1(9Z)/16:1(9Z)) + Phosphate; catalyst: Phosphatidylglycerophosphatase and protein-tyrosine phosphatase 1 (PTPMT1)
7. CDP-DG(22:5(7Z,10Z,13Z,16Z,19Z)/18:2(9Z,12Z)) + PG(16:1(9Z)/16:1(9Z)) => Cytidine monophosphate + CL(16:1(9Z)/16:1(9Z)/22:5(7Z,10Z,13Z,16Z,19Z)/18:2(9Z,12Z)); catalyst: Cardiolipin synthase (CRLS1)

Linked pathways
Glycolysis via Dihydroxyacetone phosphate

Proteins
Phosphatidate cytidylyltransferase 2 (CDS2, O95674); Cardiolipin synthase (CRLS1, Q9UJA2); CDP-diacylglycerol--glycerol-3-phosphate 3-phosphatidyltransferase, mitochondrial (PGS1, Q32NB8); Glycerol-3-phosphate acyltransferase 1, mitochondrial (GPAM, Q9HCL2); Glycerol-3-phosphate dehydrogenase [NAD(+)], cytoplasmic (GPD1, P21695); Phosphatidylglycerophosphatase and protein-tyrosine phosphatase 1 (PTPMT1, Q8WUK0); 1-acyl-sn-glycerol-3-phosphate acyltransferase epsilon (AGPAT5, Q9NUQ2)

Metabolites
CDP-DG(16:1(9Z)/16:1(9Z)); CDP-DG(22:5(7Z,10Z,13Z,16Z,19Z)/18:2(9Z,12Z)); CL(16:1(9Z)/16:1(9Z)/22:5(7Z,10Z,13Z,16Z,19Z)/18:2(9Z,12Z)); Coenzyme A; Cytidine monophosphate; Cytidine triphosphate; Dihydroxyacetone phosphate; Glycerol 3-phosphate; Hydrogen Ion; LPA(16:1(9Z)/0:0); NAD; NADH; PA(16:1(9Z)/16:1(9Z)); PG(16:1(9Z)/16:1(9Z)); PGP(16:1(9Z)/16:1(9Z)); Palmitoleyl-CoA; Phosphate; Pyrophosphate; Water

References
PMID 16678169, PMID 21173190, PMID 22409430, PMID 18238778, PMID 16460752, PMID 24549054, PMID 7772607, PMID 14702039, PMID 17974005